Cardiolipin Biosynthesis CL(i-12:0/18:2(9Z,11Z)/i-17:0/a-13:0) (SMP0049321, PW050229)

Organism: Homo sapiens
Category: Disease

Reactions:
1. NADH + Dihydroxyacetone phosphate + Hydrogen Ion => NAD + Glycerol 3-phosphate; catalyst: Glycerol-3-phosphate dehydrogenase [NAD(+)], cytoplasmic (GPD1)
2. Isododecanoyl-CoA + Glycerol 3-phosphate => Coenzyme A + LPA(i-12:0/0:0); catalyst: Glycerol-3-phosphate acyltransferase 1, mitochondrial (GPAM)
3. LPA(i-12:0/0:0) + (9Z,11Z)-Octadecadienoyl-CoA => Coenzyme A + PA(i-12:0/18:2(9Z,11Z)); catalyst: 1-acyl-sn-glycerol-3-phosphate acyltransferase epsilon (AGPAT5)
4. Cytidine triphosphate + PA(i-12:0/18:2(9Z,11Z)) => CDP-DG(i-12:0/18:2(9Z,11Z)) + Pyrophosphate; catalyst: Phosphatidate cytidylyltransferase 2 (CDS2); EC 2.7.7.41
5. CDP-DG(i-12:0/18:2(9Z,11Z)) + Glycerol 3-phosphate => Cytidine monophosphate + PGP(i-12:0/18:2(9Z,11Z)); catalyst: CDP-diacylglycerol--glycerol-3-phosphate 3-phosphatidyltransferase, mitochondrial (PGS1); EC 2.7.8.5
6. PGP(i-12:0/18:2(9Z,11Z)) + Water => PG(i-12:0/18:2(9Z,11Z)) + Phosphate; catalyst: Phosphatidylglycerophosphatase and protein-tyrosine phosphatase 1 (PTPMT1)
7. CDP-DG(i-17:0/a-13:0) + PG(i-12:0/18:2(9Z,11Z)) => Cytidine monophosphate + CL(i-12:0/18:2(9Z,11Z)/i-17:0/a-13:0); catalyst: Cardiolipin synthase (CRLS1)

Linked pathways:
Glycolysis via Dihydroxyacetone phosphate

Proteins:
Phosphatidate cytidylyltransferase 2 (CDS2, O95674); Cardiolipin synthase (CRLS1, Q9UJA2); CDP-diacylglycerol--glycerol-3-phosphate 3-phosphatidyltransferase, mitochondrial (PGS1, Q32NB8); Glycerol-3-phosphate acyltransferase 1, mitochondrial (GPAM, Q9HCL2); Glycerol-3-phosphate dehydrogenase [NAD(+)], cytoplasmic (GPD1, P21695); Phosphatidylglycerophosphatase and protein-tyrosine phosphatase 1 (PTPMT1, Q8WUK0); 1-acyl-sn-glycerol-3-phosphate acyltransferase epsilon (AGPAT5, Q9NUQ2)

Metabolites:
(9Z,11Z)-Octadecadienoyl-CoA; CDP-DG(i-12:0/18:2(9Z,11Z)); CDP-DG(i-17:0/a-13:0); CL(i-12:0/18:2(9Z,11Z)/i-17:0/a-13:0); Coenzyme A; Cytidine monophosphate; Cytidine triphosphate; Dihydroxyacetone phosphate; Glycerol 3-phosphate; Hydrogen Ion; Isododecanoyl-CoA; LPA(i-12:0/0:0); NAD; NADH; PA(i-12:0/18:2(9Z,11Z)); PG(i-12:0/18:2(9Z,11Z)); PGP(i-12:0/18:2(9Z,11Z)); Phosphate; Pyrophosphate; Water

Summary:
Cardiolipin (CL) is an important component of the inner mitochondrial membrane where it constitutes about 20% of the total lipid composition. It is essential for the optimal function of numerous enzymes that are involved in mitochondrial energy metabolism. (Wikipedia) Cardiolipin biosynthesis occurs mainly in the mitochondria, but there also exists an alternative synthesis route for CDP-diacylglycerol that takes place in the endoplasmic reticulum. This second route may supplement this pathway. All membrane-localized enzymes are coloured dark green in the image. First, dihydroxyacetone phosphate (or glycerone phosphate) from glycolysis is used by the cytosolic enzyme glycerol-3-phosphate dehydrogenase [NAD(+)] to synthesize sn-glycerol 3-phosphate. Second, the mitochondrial outer membrane enzyme glycerol-3-phosphate acyltransferase esterifies an acyl-group to the sn-1 position of sn-glycerol 3-phosphate to form 1-acyl-sn-glycerol 3-phosphate (lysophosphatidic acid or LPA). Third, the enzyme 1-acyl-sn-glycerol-3-phosphate acyltransferase converts LPA into phosphatidic acid (PA or 1,2-diacyl-sn-glycerol 3-phosphate) by esterifying an acyl-group to the sn-2 position of the glycerol backbone. PA is then transferred to the inner mitochondrial membrane to continue cardiolipin synthesis. Fourth, magnesium-dependent phosphatidate cytidylyltransferase catalyzes the conversion of PA into CDP-diacylglycerol. Fifth, CDP-diacylglycerol--glycerol-3-phosphate 3-phosphatidyltransferase synthesizes phosphatidylglycerophosphate (PGP). Sixth, phosphatidylglycerophosphatase and protein-tyrosine phosphatase dephosphorylates PGP to form phosphatidylglycerol (PG). Last, cardiolipin synthase catalyzes the synthesis of cardiolipin by transferring a phosphatidyl group from a second CDP-diacylglycerol to PG. It requires a divalent metal cation cofactor. Newly synthesized cardiolipins undergo remodeling, a process carried out by the enzyme tafazzin. A mutated tafazzin gene disrupts this post-synthetic remodeling and causes Barth syndrome (BTHS), an X-linked human disease (PMID: 16973164). BTHS patients seem to lack acyl specificity and consequently, many potential cardiolipin species can exist (PMID: 16226238).

References:
PMID 16678169, PMID 21173190, PMID 22409430, PMID 18238778, PMID 16460752, PMID 24549054, PMID 7772607, PMID 14702039, PMID 17974005